# Cardiolipin Biosynthesis CL(18:1(9Z)/18:2(9Z,12Z)/18:1(9Z)/22:5(4Z,7Z,10Z,13Z,16Z)) (SMP0029099, PW029976)

Organism: Homo sapiens
Category: Metabolic

## Description
Cardiolipin (CL) is an important component of the inner mitochondrial membrane where it constitutes about 20% of the total lipid composition. It is essential for the optimal function of numerous enzymes that are involved in mitochondrial energy metabolism. (Wikipedia) Cardiolipin biosynthesis occurs mainly in the mitochondria, but there also exists an alternative synthesis route for CDP-diacylglycerol that takes place in the endoplasmic reticulum. This second route may supplement this pathway. All membrane-localized enzymes are coloured dark green in the image. First, dihydroxyacetone phosphate (or glycerone phosphate) from glycolysis is used by the cytosolic enzyme glycerol-3-phosphate dehydrogenase [NAD(+)] to synthesize sn-glycerol 3-phosphate. Second, the mitochondrial outer membrane enzyme glycerol-3-phosphate acyltransferase esterifies an acyl-group to the sn-1 position of sn-glycerol 3-phosphate to form 1-acyl-sn-glycerol 3-phosphate (lysophosphatidic acid or LPA). Third, the enzyme 1-acyl-sn-glycerol-3-phosphate acyltransferase converts LPA into phosphatidic acid (PA or 1,2-diacyl-sn-glycerol 3-phosphate) by esterifying an acyl-group to the sn-2 position of the glycerol backbone. PA is then transferred to the inner mitochondrial membrane to continue cardiolipin synthesis. Fourth, magnesium-dependent phosphatidate cytidylyltransferase catalyzes the conversion of PA into CDP-diacylglycerol. Fifth, CDP-diacylglycerol--glycerol-3-phosphate 3-phosphatidyltransferase synthesizes phosphatidylglycerophosphate (PGP). Sixth, phosphatidylglycerophosphatase and protein-tyrosine phosphatase dephosphorylates PGP to form phosphatidylglycerol (PG). Last, cardiolipin synthase catalyzes the synthesis of cardiolipin by transferring a phosphatidyl group from a second CDP-diacylglycerol to PG. It requires a divalent metal cation cofactor.

## Proteins
Phosphatidate cytidylyltransferase 2 (CDS2, O95674); Cardiolipin synthase (CRLS1, Q9UJA2); CDP-diacylglycerol--glycerol-3-phosphate 3-phosphatidyltransferase, mitochondrial (PGS1, Q32NB8); Glycerol-3-phosphate acyltransferase 1, mitochondrial (GPAM, Q9HCL2); Glycerol-3-phosphate dehydrogenase [NAD(+)], cytoplasmic (GPD1, P21695); Phosphatidylglycerophosphatase and protein-tyrosine phosphatase 1 (PTPMT1, Q8WUK0); 1-acyl-sn-glycerol-3-phosphate acyltransferase epsilon (AGPAT5, Q9NUQ2)

## Metabolites
CDP-DG(18:1(9Z)/18:2(9Z,12Z)); CDP-DG(18:1(9Z)/22:5(4Z,7Z,10Z,13Z,16Z)); CL(18:1(9Z)/18:2(9Z,12Z)/18:1(9Z)/22:5(4Z,7Z,10Z,13Z,16Z)); Coenzyme A; Cytidine monophosphate; Cytidine triphosphate; Dihydroxyacetone phosphate; Glycerol 3-phosphate; Hydrogen Ion; LPA(18:1(9Z)/0:0); Linoleoyl-CoA; NAD; NADH; Oleoyl-CoA; PA(18:1(9Z)/18:2(9Z,12Z)); PG(18:1(9Z)/18:2(9Z,12Z)); PGP(18:1(9Z)/18:2(9Z,12Z)); Phosphate; Pyrophosphate; Water

## Steps
1. NADH + Dihydroxyacetone phosphate + Hydrogen Ion => NAD + Glycerol 3-phosphate; catalysed by Glycerol-3-phosphate dehydrogenase [NAD(+)], cytoplasmic (GPD1)
2. Oleoyl-CoA + Glycerol 3-phosphate => Coenzyme A + LPA(18:1(9Z)/0:0); catalysed by Glycerol-3-phosphate acyltransferase 1, mitochondrial (GPAM)
3. Linoleoyl-CoA + LPA(18:1(9Z)/0:0) => Coenzyme A + PA(18:1(9Z)/18:2(9Z,12Z)); catalysed by 1-acyl-sn-glycerol-3-phosphate acyltransferase epsilon (AGPAT5)
4. Cytidine triphosphate + PA(18:1(9Z)/18:2(9Z,12Z)) => CDP-DG(18:1(9Z)/18:2(9Z,12Z)) + Pyrophosphate; catalysed by Phosphatidate cytidylyltransferase 2 (CDS2); EC 2.7.7.41
5. CDP-DG(18:1(9Z)/18:2(9Z,12Z)) + Glycerol 3-phosphate => Cytidine monophosphate + PGP(18:1(9Z)/18:2(9Z,12Z)); catalysed by CDP-diacylglycerol--glycerol-3-phosphate 3-phosphatidyltransferase, mitochondrial (PGS1); EC 2.7.8.5
6. Water + PGP(18:1(9Z)/18:2(9Z,12Z)) => PG(18:1(9Z)/18:2(9Z,12Z)) + Phosphate; catalysed by Phosphatidylglycerophosphatase and protein-tyrosine phosphatase 1 (PTPMT1)
7. PG(18:1(9Z)/18:2(9Z,12Z)) + CDP-DG(18:1(9Z)/22:5(4Z,7Z,10Z,13Z,16Z)) => Cytidine monophosphate + CL(18:1(9Z)/18:2(9Z,12Z)/18:1(9Z)/22:5(4Z,7Z,10Z,13Z,16Z)); catalysed by Cardiolipin synthase (CRLS1)

## Linked pathways
Glycolysis via Dihydroxyacetone phosphate

## References
PMID 16678169, PMID 21173190, PMID 22409430, PMID 18238778, PMID 16460752, PMID 24549054, PMID 7772607, PMID 14702039, PMID 17974005